Pantothenate and CoA biosynthesis in Spiroplasma culicicola AES-1
Subsystem of KBase model GCF_000565175.1, a genome-scale metabolic model of Spiroplasma culicicola AES-1. It holds 11 reactions and 1 gene.
The model file names no subsystems; reactions are grouped by the subsystem or pathway that their identifiers have in BiGG, VMH, KEGG or MetaCyc, so a group may be only a fragment of its pathway.

1. CoA:apo-[acyl-carrier-protein] pantetheinephosphotransferase (rxn06023_c0), EC 2.7.8.-, 2.7.8.7
   CoA + apo-ACP <-> Adenosine 3-5-bisphosphate + ACP  (cytosol)
   Genes: SCULI_RS03875

2. acyl carrier protein synthase, mitochondrial (rxn09532_c0)
   Adenosine 3-5-bisphosphate + 2 H+ + Phosphopantetheine -> H2O + CoA  (cytosol)

3. 2,3-Dihydroxy-3-methylbutanoate:NADP+ oxidoreductase (isomerizing) (rxn02186_c0), EC 1.1.1.86
   NADPH + H+ + ALCTT -> NADP + 2,3-Dihydroxy-isovalerate  (cytosol)

4. 2,3-Dihydroxy-3-methylbutanoate hydro-lyase (rxn00898_c0), EC 4.2.1.9
   2,3-Dihydroxy-isovalerate -> H2O + 3-Methyl-2-oxobutanoate  (cytosol)

5. 5,10-Methylenetetrahydrofolate:3-methyl-2-oxobutanoate hydroxymethyltransferase (rxn00912_c0), EC 2.1.2.11
   H2O + 3-Methyl-2-oxobutanoate + 5-10-Methylenetetrahydrofolate -> Tetrahydrofolate + 2-Dehydropantoate  (cytosol)

6. (R)-Pantoate:NADP+ 2-oxidoreductase (rxn01790_c0), EC 1.1.1.169
   NADPH + H+ + 2-Dehydropantoate -> NADP + Pantoate  (cytosol)

7. ATP:pantothenate 4'-phosphotransferase (rxn12510_c0), EC 2.7.1.33
   ATP + PAN -> ADP + H+ + 4-phosphopantothenate  (cytosol)

8. (R)-4'-Phosphopantothenate:L-cysteine ligase (rxn12512_c0), EC 6.3.2.5, 6.3.2.51
   ATP + L-Cysteine + 4-phosphopantothenate -> PPi + AMP + 2 H+ + (R)-4'-Phosphopantothenoyl-L-cysteine  (cytosol)

9. N-[(R)-4'-Phosphopantothenoyl]-L-cysteine carboxy-lyase (rxn02341_c0), EC 4.1.1.36
   H+ + (R)-4'-Phosphopantothenoyl-L-cysteine -> CO2 + Phosphopantetheine  (cytosol)

10. ATP:pantetheine-4'-phosphate adenylyltransferase (rxn02175_c0), EC 2.7.7.3
   ATP + Phosphopantetheine -> PPi + Dephospho-CoA  (cytosol)

11. ATP:dephospho-CoA 3'-phosphotransferase (rxn00100_c0), EC 2.7.1.24
   ATP + Dephospho-CoA -> ADP + CoA + H+  (cytosol)